One subsystem of Path2Models BMID000000141609, a genome-scale metabolic model of Rhizobium loti (strain MAFF303099): 8 reactions and 20 genes.
The model assigns no subsystems; reactions are grouped by the KEGG pathway of their KEGG reaction, so a group may be only a fragment of its pathway. Arrows are two-way because the pipeline did not curate directions.

1. phosphoenolpyruvate 2,3-phosphonomutase, EC 5.4.2.9
   H(+) + phosphoenolpyruvate <-> 3-phosphonatopyruvate  (intracellular)
   Genes: mlr5882 or mlr9115 or MetaCyc_GJ9L_6887_MONOMER or MetaCyc_GJ9L_4619_MONOMER
   KEGG R00661

2. Phosphonoacetate phosphonohydrolase, EC 3.11.1.2
   H2O + hydrogen phosphonatoacetate(2-) <-> H(+) + acetate + phosphate  (intracellular)
   Genes: msr9307
   KEGG R00318

3. acetyl-CoA:demethylphosphinothricin N-acetyltransferase, EC 2.3.1.-
   H(+) + CoA + N-acetyl demethylphosphinothricin <-> acetyl-CoA(4-) + demethyl-phosphinothricin  (intracellular)
   Genes: mll4342
   KEGG R08871

4. R04249, EC 1.1.99.-
   (2-aminoethyl)phosphonic acid zwitterion <-> 1-hydroxy-2-aminoethylphosphonic acid  (intracellular)
   Genes: mll1008 or mll3225 or mlr3058
   KEGG R04249

5. RXN0-6732.c, EC 2.7.8.37
   H(+) + methylphosphonate + ATP <-> alpha-D-ribose 1-methylphosphonate 5-triphosphate + adenine  (intracellular)
   Genes: mll9155 or mlr3343 or mlr3349 or mlr9277 or mlr9280 or mlr9286
   KEGG R10185

6. RXN0-6733.c, EC 3.6.1.63
   2 H(+) + diphosphate(3-) + alpha-D-ribose 1-methylphosphonate 5-phosphate <-> alpha-D-ribose 1-methylphosphonate 5-triphosphate + H2O  (intracellular)
   Genes: mll4974 or mlr2305 or mlr9276
   KEGG R10186

7. alpha-D-Ribose 1-methylphosphonate 5-phosphate <=> alpha-D-Ribose-1,2-cyclic-phosphate-5-phosphate + Methane, EC 4.7.1.1
   alpha-D-ribose 1-methylphosphonate 5-phosphate <-> kegg_C20440 + methane  (intracellular)
   Genes: mlr3346
   KEGG R10204

8. alpha-D-Ribose-1,2-cyclic-phosphate-5-phosphate + H2O <=> D-Ribose 1,5-bisphosphate, EC 3.1.4.55
   kegg_C20440 + H2O <-> alpha-D-ribose 1,5-bisphosphate  (intracellular)
   Genes: mll0416
   KEGG R10205

Subsystem: Phosphonate and phosphinate metabolism